One subsystem of GCA_000024945.1 (dienerlab/2026_strain_course), a genome-scale metabolic model of an organism or community that the file does not name: 4 reactions and 3 genes.

reaction | equation | compartment | EC | gene rule | PMID
D-Ribose 1,5-phosphomutase | Ribose 1-phosphate <=> ribose-5-phosphate | cytosol | 5.4.2.2 | CP001820_1_1546 or CP001820_1_774 | -
2-Deoxy-D-ribose 1-phosphate 1,5-phosphomutase | deoxyribose-1-phosphate <=> deoxyribose-5-phosphate | cytosol | 5.4.2.7 | CP001820_1_774 | -
2-deoxy-D-ribose-5-phosphate acetaldehyde-lyase (D-glyceraldehyde-3-phosphate-forming) | deoxyribose-5-phosphate <=> Acetaldehyde + Glyceraldehyde3-phosphate | cytosol | 4.1.2.4 | CP001820_1_408 | -
D-Ribose 1,5-phosphomutase | Ribose 1-phosphate <=> alpha-D-Ribose 5-phosphate | cytosol | 5.4.2.2 | CP001820_1_1546 or CP001820_1_774 | -

Subsystem: 2'-deoxy-alpha-D-ribose 1-phosphate degradation